Aliivibrio_sp_A11_bc57_testmultiplegenomes (TheMEMOLab/SalmonMicrobialGenomeAtlas_SMGA): Riboflavin metabolism
Organism: an organism or community that the file does not name
9 reactions and 7 genes.
The model file names no subsystems; reactions are grouped by the subsystem or pathway that their identifiers have in BiGG, VMH, KEGG or MetaCyc, so a group may be only a fragment of its pathway.

reaction | equation | compartment | EC | gene rule | PMID
R_rxn00300: GTP 7 8 8 9 dihydrolase diphosphate forming | 3 H2O + GTP => 3 H+ + Diphosphate + Formate + 2 5 Diamino 6 hydroxy 4 5 phosphoribosylamino pyrimidine | cytosol | 3.5.4.25 | Aliivibrio_sp._A11_bc57__testmultiplegenomes.RAST.CDS.1541 or Aliivibrio_sp._A11_bc57__testmultiplegenomes.RAST.CDS.1009 | -
R_rxn02475: 2 5 Diamino 6 hydroxy 4 5 phosphoribosylamino pyrimidine 2 aminohydrolase | H2O + H+ + 2 5 Diamino 6 hydroxy 4 5 phosphoribosylamino pyrimidine => Ammonium + 5-Amino-6-(5'-phosphoribosylamino)uracil | cytosol | 3.5.4.26 | Aliivibrio_sp._A11_bc57__testmultiplegenomes.RAST.CDS.1543 | -
R_rxn02474: 5 amino 6 5 phosphoribitylaminouracil NADP plus 1 oxidoreductase | NADP+ + 5-Amino-6-(5'-phosphoribitylamino)uracil <=> H+ + NADPH + 5-Amino-6-(5'-phosphoribosylamino)uracil | cytosol | 1.1.1.193 | Aliivibrio_sp._A11_bc57__testmultiplegenomes.RAST.CDS.1543 | -
R_rxn05040: D ribulose 5 phosphate formate lyase L 3 4 dihydroxybutan 2 one 4 phosphate forming | D-Ribulose 5-phosphate => H+ + Formate + 3,4-dihydroxy-2-butanone 4-phosphate | cytosol | 4.1.99.12 | Aliivibrio_sp._A11_bc57__testmultiplegenomes.RAST.CDS.1541 | -
R_rxn03080: 5 amino 6 D ribitylaminouracil butanedionetransferase | 4-(1-D-Ribitylamino)-5-aminouracil + 3,4-dihydroxy-2-butanone 4-phosphate => 2 H2O + H+ + Phosphate + 6,7-Dimethyl-8-(1-D-ribityl)lumazine | cytosol | 2.5.1.78 | Aliivibrio_sp._A11_bc57__testmultiplegenomes.RAST.CDS.1540 | -
R_rxn00048: 6 7 Dimethyl 8 1 D ribityllumazine 6 7 dimethyl 8 1 D ribityllumazine 2 3 butanediyltransferase | H+ + 2 6,7-Dimethyl-8-(1-D-ribityl)lumazine => Riboflavin + 4-(1-D-Ribitylamino)-5-aminouracil | cytosol | 2.5.1.9 | Aliivibrio_sp._A11_bc57__testmultiplegenomes.RAST.CDS.723 or Aliivibrio_sp._A11_bc57__testmultiplegenomes.RAST.CDS.1542 | -
R_rxn00392: ATP riboflavin 5 phosphotransferase | ATP + Riboflavin <=> H+ + ADP + FMN | cytosol | 2.7.1.26 | Aliivibrio_sp._A11_bc57__testmultiplegenomes.RAST.CDS.1786 | -
R_rxn00122: ATP FMN adenylyltransferase | ATP + FMN => Diphosphate + FAD | cytosol | 2.7.7.2 | Aliivibrio_sp._A11_bc57__testmultiplegenomes.RAST.CDS.1786 | -
R_rxn10506: 2 5 diamino 6 ribitylamino 43H pyrimidinone 5 phosphate deaminase | H2O + H+ + 2,5-diamino-6-ribitylamino-4(3H)-pyrimidinone 5'-phosphate => Ammonium + 5-Amino-6-(5'-phosphoribitylamino)uracil | cytosol | 3.5.4.- | Aliivibrio_sp._A11_bc57__testmultiplegenomes.RAST.CDS.1543 | -

Genes: Aliivibrio_sp._A11_bc57__testmultiplegenomes.RAST.CDS.723, Aliivibrio_sp._A11_bc57__testmultiplegenomes.RAST.CDS.1542, Aliivibrio_sp._A11_bc57__testmultiplegenomes.RAST.CDS.1786, Aliivibrio_sp._A11_bc57__testmultiplegenomes.RAST.CDS.1541, Aliivibrio_sp._A11_bc57__testmultiplegenomes.RAST.CDS.1009, Aliivibrio_sp._A11_bc57__testmultiplegenomes.RAST.CDS.1543, Aliivibrio_sp._A11_bc57__testmultiplegenomes.RAST.CDS.1540